One subsystem of Generated by homology with MetaCyc database (JunGeng/Microbiota-D3), a genome-scale metabolic model of Ruminococcaceae bacterium D16: 4 reactions and 3 genes.

1. precorrin-6B (C15) methyltransferase
   precorrin-6B + H+ + S-Adenosyl-L-methionine -> S-adenosyl-L-homocysteine + CO2 + precorrin-7  (system)
   Genes: WP_040648645.1
   Evidence: PMID 23042036

2. precorrin-7 (C5) methyltransferase
   precorrin-7 + S-Adenosyl-L-methionine -> S-adenosyl-L-homocysteine + precorrin-8x + 2 H+  (system)
   Genes: WP_040648645.1
   Evidence: PMID 23042036

3. uroporphyrinogen-III C-methyltransferase;uroporphyrin-III (C2)-methyltransferase;S-adenosyl-L-methionine:uroporphyrinogen-III C-methyltransferase;uroporphyrinogen-III (C2)-methyltransferase
   S-Adenosyl-L-methionine + uroporphyrinogen-III -> S-adenosyl-L-homocysteine + precorrin-1 + H+  (system)
   Genes: WP_008980267.1 or WP_020989532.1

4. uroporphyrinogen-III (C7)-methyltransferase;uroporphyrin-III (C7)-methyltransferase;precorrin-1 C-methyltransferase;S-adenosyl-L-methionine:precorrin-1 C-methyltransferase
   precorrin-1 + S-Adenosyl-L-methionine -> S-adenosyl-L-homocysteine + precorrin-2  (system)
   Genes: WP_008980267.1 or WP_020989532.1

Subsystem: cob(II)yrinate a,c-diamide biosynthesis II (late cobalt incorporation)